Reactions with no subsystem in an organism or community that the file does not name (part 2 of 2)
Subsystem of HOT1A3_annotate_genome_nogap_model_SEED_model (wosnat/HOT1A3-model), a genome-scale metabolic model of an organism or community that the file does not name. It holds 352 reactions and 265 genes.

173. Lysophospholipase L1 (2-acylglycerophosphoglycerol, n-C18:1) (periplasm), EC 3.1.1.5
   H2O + 1-Acyl-sn-glycero-3-phosphoglycerol octadec-11-enoyl <-> H+ + Glycerophosphoglycerol + octadecenoate  (cytosol_0)
   Genes: ACZ81_RS14850 or ACZ81_RS06225

174. Lysophospholipase L2 (2-acylglycerophosphoglycerol, n-C16:1), EC 3.1.1.5
   H2O + 2-Acyl-sn-glycero-3-phosphoglycerol hexadec-9-enoyl <-> H+ + Glycerophosphoglycerol + hexadecenoate  (cytosol_0)
   Genes: ACZ81_RS06225 or ACZ81_RS14850

175. fatty-acid--CoA ligase (hexadecenoate), peroxisomal
   ATP + CoA + hexadecenoate -> PPi + AMP + Hexadecenoyl-CoA  (cytosol_0)
   Genes: ACZ81_RS12595 or ACZ81_RS11530 or ACZ81_RS16200 or ACZ81_RS03600 or ACZ81_RS12340 or ACZ81_RS03410

176. Lysophospholipase L2 (2-acylglycerophosphoethanolamine, n-C16:1), EC 3.1.1.5
   H2O + 2-Acyl-sn-glycero-3-phosphoethanolamine hexadec-9-enoyl <-> H+ + Glycerophosphoethanolamine + hexadecenoate  (cytosol_0)
   Genes: ACZ81_RS14850 or ACZ81_RS06225

177. Lysophospholipase L1 (2-acylglycerophosphoethanolamine, n-C14:1) (periplasm), EC 3.1.1.5
   H2O + 1-Acyl-sn-glycero-3-phosphoethanolamine tetradec-7-enoyl <-> H+ + Glycerophosphoethanolamine + tetradecenoate  (cytosol_0)
   Genes: ACZ81_RS06225 or ACZ81_RS14850

178. fatty-acid--CoA ligase (octadecenoate)
   ATP + CoA + octadecenoate -> PPi + AMP + Octadecenoyl-CoA  (cytosol_0)
   Genes: ACZ81_RS16200 or ACZ81_RS11530 or ACZ81_RS12595 or ACZ81_RS12340 or ACZ81_RS03410 or ACZ81_RS03600

179. carbamate hydro-lyase, EC 4.2.1.104
   H2O + Cyanate -> Carbamate  (cytosol_0)
   Genes: ACZ81_RS07385

180. DNA replication
   -> DNA replication  (cytosol_0)
   Genes: ACZ81_RS00020 or ACZ81_RS09330 or ACZ81_RS06935 or ACZ81_RS00985 or ACZ81_RS17680 or ACZ81_RS06930 or ACZ81_RS04900 or ACZ81_RS00005 or ACZ81_RS10690 or ACZ81_RS00010 or ACZ81_RS08595 or ACZ81_RS08440 or ACZ81_RS09665 or ACZ81_RS00805 or ACZ81_RS12815

181. 7-methyl-octanoyl-ACP:malonyl-[acyl-carrier-protein] C-acyltransferase (decarboxylating), EC 2.3.1.0
   Malonyl-acyl-carrierprotein- + 7-methyl-octanoyl-ACP -> CO2 + ACP + 9-methyl-3-oxo-decanoyl-ACP  (cytosol_0)
   Genes: ACZ81_RS08555 or ACZ81_RS08575 or ACZ81_RS05115

182. ATP:guanidinoethyyl-methyl-phosphate phosphotransferase, EC 2.7.3.7
   ATP + Guanidinoethyl methyl phosphate -> ADP + H+ + N'-Phosphoguanidinoethyl methyl phosphate  (cytosol_0)
   Genes: ACZ81_RS04015

183. Sulfate adenyltransferase
   H2O + ATP + GTP + Sulfate -> Phosphate + PPi + GDP + H+ + APS  (cytosol_0)
   Genes: ACZ81_RS06080 or ACZ81_RS06095

184. AMP sulfite thioredoxin disulfide oxidoreductaseadenosine 5 phosphosulfate forming, EC 1.8.4.10
   APS + trdrd -> AMP + H+ + Sulfite + trdox  (cytosol_0)
   Genes: ACZ81_RS16280

185. phosphoadenylyl-sulfate reductase (glutaredoxin), EC 1.8.4.8
   3-phosphoadenylylsulfate + glutaredoxin (reduced) <-> Adenosine 3-5-bisphosphate + H+ + Sulfite + glutaredoxin (oxidized)  (cytosol_0)
   Genes: ACZ81_RS02145

186. Adenosine 3 5 bisphosphate 3 phosphohydrolase, EC 3.1.3.7
   H2O + Adenosine 3-5-bisphosphate -> Phosphate + AMP  (cytosol_0)
   Genes: ACZ81_RS19370 or ACZ81_RS06085

187. ribonucleoside-diphosphate reductase (UDP) (glutaredoxin)
   UDP + glutaredoxin (reduced) <-> H2O + dUDP + glutaredoxin (oxidized)  (cytosol_0)
   Genes: ACZ81_RS02145

188. ribonucleoside-diphosphate reductase (GDP) (glutaredoxin)
   GDP + glutaredoxin (reduced) <-> H2O + dGDP + glutaredoxin (oxidized)  (cytosol_0)
   Genes: ACZ81_RS02145

189. 6-methyl-octanoyl-ACP:malonyl-[acyl-carrier-protein] C-acyltransferase (decarboxylating), EC 2.3.1.0
   Malonyl-acyl-carrierprotein- + 6-methyl-octanoyl-ACP -> CO2 + ACP + 8-methyl-3-oxo-decanoyl-ACP  (cytosol_0)
   Genes: ACZ81_RS08555 or ACZ81_RS05115 or ACZ81_RS08575

190. O-Succinylbenzoyl-CoA 1,4-dihydroxy-2-naphthoate-lyase, EC 4.1.3.36
   Succinylbenzoyl-CoA -> CoA + 1-4-Dihydroxy-2-naphthoate  (cytosol_0)
   Genes: ACZ81_RS08250

191. ATP:D-ribose-5-phosphate 1-phosphotransferase, EC 2.7.1.18
   ATP + H+ + ribose-5-phosphate -> ADP + Ribose 1,5-bisphosphate  (cytosol_0)
   Genes: ACZ81_RS13960

192. Deoxylimonate A-ring-lactonohydrolase, EC 3.1.1.46
   H2O + Deoxylimonate <-> H+ + Deoxylimononic acid D-ring-lactone  (cytosol_0)
   Genes: ACZ81_RS06225 or ACZ81_RS14850

193. 13-methyl-tetra-decanoyl-ACP:malonyl-[acyl-carrier-protein] C-acyltransferase (decarboxylating), EC 2.3.1.0
   Malonyl-acyl-carrierprotein- + 13-methyl-tetra-decanoyl-ACP -> CO2 + ACP + 15-methyl-3-oxo-hexa-decanoyl-ACP  (cytosol_0)
   Genes: ACZ81_RS05115 or ACZ81_RS08575 or ACZ81_RS08555

194. rxn03463, EC 2.4.99.8
   CMP-N-acetylneuraminate + GT1a <-> CMP + H+ + GQ1  (cytosol_0)
   Genes: ACZ81_RS12995

195. 11-methyl-dodecanoyl-ACP:malonyl-[acyl-carrier-protein] C-acyltransferase (decarboxylating), EC 2.3.1.0
   Malonyl-acyl-carrierprotein- + 11-methyl-dodecanoyl-ACP -> CO2 + ACP + 13-methyl-3-oxo-tetra-decanoyl-ACP  (cytosol_0)
   Genes: ACZ81_RS05115 or ACZ81_RS08575 or ACZ81_RS08555

196. 12-methyl-3-hydroxy-tetra-decanoyl-ACP hydro-lyase, EC 4.2.1.0
   12-methyl-3-hydroxy-tetra-decanoyl-ACP <-> H2O + 12-methyl-trans-tetra-dec-2-enoyl-ACP  (cytosol_0)
   Genes: ACZ81_RS04880 or ACZ81_RS10285

197. Lactose galactohydrolase, EC 3.2.1.108, 3.2.1.23
   H2O + LACT <-> D-Glucose + Galactose  (cytosol_0)
   Genes: ACZ81_RS01185

198. D-Glucose-1-phosphate:D-glucose-1-phosphate 6-phosphotransferase, EC 2.7.1.41
   2 H+ + 2 Glucose-1-phosphate <-> D-Glucose + D-glucose-1,6-biphosphate  (cytosol_0)
   Genes: ACZ81_RS11895

199. D glucose aldose ketose isomerase, EC 5.3.1.5
   D-Glucose <-> D-Fructose  (cytosol_0)
   Genes: ACZ81_RS15045

200. ATP:D-fructose 6-phosphotransferase, EC 2.7.1.1, 2.7.1.4
   ATP + D-Fructose -> ADP + H+ + D-fructose-6-phosphate  (cytosol_0)
   Genes: ACZ81_RS18205

201. Amylomaltase (maltohexaose), EC 2.4.1.25
   Maltose + Maltohexaose <-> D-Glucose + Maltoheptaose  (cytosol_0)
   Genes: ACZ81_RS11720

202. Gal beta1 3GalNAc beta1 4Gal beta1 4Glc beta1 1Cer galactohydrolase, EC 3.2.1.23
   H2O + GA1 <-> Galactose + GA2  (cytosol_0)
   Genes: ACZ81_RS01185

203. ATP:nucleoside-phosphate phosphotransferase, EC 2.7.4.4
   ATP + Nucleoside phosphate -> ADP + NDP  (cytosol_0)
   Genes: ACZ81_RS00535

204. P1 P5 bis5 adenosylpentaphosphate nucleotidohydrolase ATP forming, EC 3.6.1.61
   H2O + Bis(5'-adenosyl) pentaphosphate <-> ATP + ADP  (cytosol_0)
   Genes: ACZ81_RS03480

205. 8-methyl-3-hydroxy-decanoyl-ACP hydro-lyase, EC 4.2.1.0
   8-methyl-3-hydroxy-decanoyl-ACP <-> H2O + 8-methyl-trans-dec-2-enoyl-ACP  (cytosol_0)
   Genes: ACZ81_RS04880 or ACZ81_RS10285

206. Methyltransferase, EC 2.1.1.-
   S-Adenosyl-L-methionine + Tetrahydropteroyltri-L-glutamate -> S-Adenosyl-homocysteine + H+ + 5-Methyltetrahydropteroyltri-L-glutamate  (cytosol_0)
   Genes: ACZ81_RS11435

207. S-Adenosyl-L-methionine:calmodulin-L-lysine N6-methyltransferase, EC 2.1.1.60
   S-Adenosyl-L-methionine + Calmodulin L-lysine <-> S-Adenosyl-homocysteine + H+ + Calmodulin N6-methyl-L-lysine  (cytosol_0)
   Genes: ACZ81_RS10695 or ACZ81_RS18250

208. diacylglycerol kinase (n-C14:1), EC 2.7.1.107
   ATP + 1,2-Diacyl-sn-glycerol ditetradec-7-enoyl -> ADP + 1,2-ditetradec-7-enoyl-sn-glycerol 3-phosphate  (cytosol_0)
   Genes: ACZ81_RS10335 or ACZ81_RS03960

209. CDP-diacylglycerol synthetase (n-C14:1), EC 2.7.7.41
   CTP + 1,2-ditetradec-7-enoyl-sn-glycerol 3-phosphate -> PPi + H+ + CDP-1,2-ditetradec-7-enoylglycerol  (cytosol_0)
   Genes: ACZ81_RS04855

210. anteisoheptadecanoyl-Diacylglycerol kinase, EC 2.7.1.107
   ATP + 1,2-Dianteisoheptadecanoyl-sn-glycerol <-> ADP + 1,2-dianteisoheptadecanoyl-sn-glycerol 3-phosphate  (cytosol_0)
   Genes: ACZ81_RS10335 or ACZ81_RS03960

211. anteisoheptadecanoyl-phosphatidate cytidylyltransferase, EC 2.7.7.41
   CTP + 1,2-dianteisoheptadecanoyl-sn-glycerol 3-phosphate -> PPi + H+ + CDP-1,2-dianteisoheptadecanoylglycerol  (cytosol_0)
   Genes: ACZ81_RS04855

212. UDP-N-acetylmuramate:L-alanyl-gamma-D-glutamyl-meso-diaminopimelate-D-alanine ligase
   ATP + UDP-MurNAc + L-alanine-D-glutamate-meso-2,6-diaminoheptanedioate-D-alanine -> ADP + Phosphate + H+ + UDP-N-acetylmuramoyl-L-alanyl-D-gamma-glutamyl-meso-2,6-diaminopimelate-D-alanine  (cytosol_0)
   Genes: ACZ81_RS00885

213. Formate:dihydrofolate ligase (ADP-forming), EC 6.3.4.17
   ATP + Formate + Dihydrofolate -> ADP + Phosphate + 10-Formyldihydrofolate  (cytosol_0)
   Genes: ACZ81_RS06030

214. 5-methyl-3-hydroxy-hexanoyl-ACP hydro-lyase, EC 4.2.1.0
   5-methyl-3-hydroxy-hexanoyl-ACP <-> H2O + 5-methyl-trans-hex-2-enoyl-ACP  (cytosol_0)
   Genes: ACZ81_RS10285 or ACZ81_RS04880

215. O3 acetyl L serine thiosulfate 2 amino 2 carboxyethyltransferase reducing L cysteine forming, EC 2.5.1.47, 2.5.1.49
   H2S2O3 + O-Acetyl-L-serine + trdrd -> Acetate + H+ + Sulfite + L-Cysteine + trdox  (cytosol_0)
   Genes: ACZ81_RS10910

216. Branched chain acyl CoA dehydrogenase, EC 1.3.99.12
   FADH2 + Tiglyl-CoA -> FAD + H+ + 2-Methylbutyryl-CoA  (cytosol_0)
   Genes: ACZ81_RS09955

217. 7-methyl-3-hydroxy-octanoyl-ACP hydro-lyase, EC 4.2.1.0
   7-methyl-3-hydroxy-octanoyl-ACP <-> H2O + 7-methyl-trans-oct-2-enoyl-ACP  (cytosol_0)
   Genes: ACZ81_RS10285 or ACZ81_RS04880

218. rxn03185, EC 2.4.99.8
   CMP-N-acetylneuraminate + GD1a <-> CMP + H+ + GT1b  (cytosol_0)
   Genes: ACZ81_RS12995

219. rxn02687, EC 1.1.1.379, 1.2.1.-
   NAD + (R)-Mandelate <-> NADH + H+ + Benzoylformate  (cytosol_0)
   Genes: ACZ81_RS12305 or ACZ81_RS06525

220. 4-methyl-pentanoyl-ACP:malonyl-[acyl-carrier-protein] C-acyltransferase (decarboxylating), EC 2.3.1.0
   Malonyl-acyl-carrierprotein- + 4-methyl-pentanoyl-ACP -> CO2 + ACP + 6-methyl-3-oxo-heptanoyl-ACP  (cytosol_0)
   Genes: ACZ81_RS05115 or ACZ81_RS08575 or ACZ81_RS08555

221. reduced riboflavin NAD plus oxidoreductase, EC 1.5.1.30, 1.5.1.41
   NADH + 2 H+ + Riboflavin <-> NAD + Reduced riboflavin  (cytosol_0)
   Genes: ACZ81_RS13385 or ACZ81_RS17435

222. ATP L selenomethione S adenosyltransferase, EC 2.5.1.6
   H2O + ATP + Selenomethionine -> Phosphate + PPi + H+ + Se-Adenosylselenomethionine  (cytosol_0)
   Genes: ACZ81_RS03930

223. NAD kinase (dTTP), EC 2.7.1.23
   NAD + TTP -> NADP + H+ + dTDP  (cytosol_0)
   Genes: ACZ81_RS06990

224. methionyl aminopeptidase
   H2O + gly-pro-L -> Glycine + L-Proline  (cytosol_0)
   Genes: ACZ81_RS10220 or ACZ81_RS11945 or ACZ81_RS15625 or ACZ81_RS15925 or ACZ81_RS04825 or ACZ81_RS17795 or ACZ81_RS08315

225. FACOAL150(anteiso), EC 6.2.1.3
   ATP + CoA + fa4 -> PPi + AMP + fa4coa  (cytosol_0)
   Genes: ACZ81_RS11530 or ACZ81_RS12595 or ACZ81_RS16200 or ACZ81_RS03600 or ACZ81_RS03410 or ACZ81_RS12340

226. N-Acetyl-D-glucosamine(anhydrous)N-Acetylmuramyl-tetrapeptide beta -1,4-N-acetylglucosaminidase
   H2O + N-Acetyl-D-glucosamine(anhydrous)N-Acetylmuramyl-tetrapeptide <-> N-Acetyl-D-glucosamine + 1,6-anhydrous-N-Acetylmuramyl-tetrapeptide  (cytosol_0)
   Genes: ACZ81_RS14495 or ACZ81_RS02405 or ACZ81_RS08140

227. 3-hydroxyacyl-[acyl-carrier-protein] dehydratase (n-C4:0), EC 4.2.1.58
   (R)-3-Hydroxyacyl-[acyl-carrier protein] <-> H2O + But-2-enoyl-[acyl-carrier protein]  (cytosol_0)
   Genes: ACZ81_RS10285

228. 6-methyl-heptanoyl-ACP:malonyl-[acyl-carrier-protein] C-acyltransferase (decarboxylating), EC 2.3.1.0
   Malonyl-acyl-carrierprotein- + 6-methyl-heptanoyl-ACP -> CO2 + ACP + 8-methyl-3-oxo-nonanoyl-ACP  (cytosol_0)
   Genes: ACZ81_RS05115 or ACZ81_RS08575 or ACZ81_RS08555

229. isopentadecanoyl-Diacylglycerol kinase, EC 2.7.1.107
   ATP + 1,2-Diisopentadecanoyl-sn-glycerol <-> ADP + 1,2-diisopentadecanoyl-sn-glycerol 3-phosphate  (cytosol_0)
   Genes: ACZ81_RS03960 or ACZ81_RS10335

230. isopentadecanoyl-phosphatidate cytidylyltransferase, EC 2.7.7.41
   CTP + 1,2-diisopentadecanoyl-sn-glycerol 3-phosphate -> PPi + H+ + CDP-1,2-diisopentadecanoylglycerol  (cytosol_0)
   Genes: ACZ81_RS04855

231. Biuret amidohydrolase, EC 3.5.1.84
   H2O + H+ + Biuret -> CO2 + NH3 + Urea  (cytosol_0)
   Genes: ACZ81_RS00100

232. D ribose aldose ketose isomerase, EC 5.3.1.20
   D-Ribose <-> D-Ribulose  (cytosol_0)
   Genes: ACZ81_RS06900

233. diacylglycerol kinase (n-C18:1), EC 2.7.1.107
   ATP + 1,2-Diacyl-sn-glycerol dioctadec-11-enoyl <-> ADP + 1,2-dioctadec-11-enoyl-sn-glycerol 3-phosphate  (cytosol_0)
   Genes: ACZ81_RS03960 or ACZ81_RS10335

234. CDP-diacylglycerol synthetase (n-C18:1), EC 2.7.7.41
   CTP + 1,2-dioctadec-11-enoyl-sn-glycerol 3-phosphate -> PPi + H+ + CDP-1,2-dioctadec-11-enoylglycerol  (cytosol_0)
   Genes: ACZ81_RS04855

235. diacylglycerol kinase (n-C16:0), EC 2.7.1.107
   ATP + 1,2-Diacyl-sn-glycerol dihexadecanoyl -> ADP + 1,2-dihexadecanoyl-sn-glycerol 3-phosphate  (cytosol_0)
   Genes: ACZ81_RS03960 or ACZ81_RS10335

236. CDP-diacylglycerol synthetase (n-C16:0), EC 2.7.7.41
   CTP + 1,2-dihexadecanoyl-sn-glycerol 3-phosphate -> PPi + H+ + CDP-1,2-dihexadecanoylglycerol  (cytosol_0)
   Genes: ACZ81_RS04855

237. Cyanohydrin ketone lyase, EC 4.1.2.10, 4.1.2.11, 4.1.2.46
   Cyanohydrin <-> HCN + Ketone  (cytosol_0)
   Genes: ACZ81_RS11735 or ACZ81_RS11890

238. Secondary_alcohol:NAD+ oxidoreductase, EC 1.1.1.1
   NAD + Secondary alcohol <-> NADH + H+ + Ketone  (cytosol_0)
   Genes: ACZ81_RS15785 or ACZ81_RS07295 or ACZ81_RS02770 or ACZ81_RS01595 or ACZ81_RS08955 or ACZ81_RS07000

239. 4-Carboxy-2-oxo-3-hexenedioate delta2,delta4-2-oxo,delta3-isomerase, EC 5.3.3.10
   4-Carboxy-2-oxo-3-hexenedioate <-> 4-Carboxy-2-hydroxyhexa-2,4-dienedioate  (cytosol_0)
   Genes: ACZ81_RS10285

240. Undecaprenyl-diphospho-N-acetylmuramoyl-(N-acetylglucosamine)-, EC 6.3.1.2
   ATP + NH3 + Undecaprenyl-diphospho-N-acetylmuramoyl-(N-acetylglucosamine)-L-alanyl-D-glutamyl-L-lysyl-D-alanyl-D-alanine -> ADP + Phosphate + H+ + Undecaprenyl-diphospho-N-acetylmuramoyl-(N-acetylglucosamine)-L-alanyl-D-glutaminyl-L-lysyl-D-alanyl-D-alanine  (cytosol_0)
   Genes: ACZ81_RS15550

241. 1,6-anhydrous-N-Acetylmuramate kinase
   H2O + ATP + 1,6-anhydrous-N-Acetylmuramate -> ADP + MurNAc 6-phosphate  (cytosol_0)
   Genes: ACZ81_RS15415

242. 11-methyl-3-hydroxy-dodecanoyl-ACP hydro-lyase, EC 4.2.1.0
   11-methyl-3-hydroxy-dodecanoyl-ACP <-> H2O + 11-methyl-trans-dodec-2-enoyl-ACP  (cytosol_0)
   Genes: ACZ81_RS04880 or ACZ81_RS10285

243. guanylate kinase (GMP:dATP)
   H+ + dATP + GMP <-> GDP + dADP  (cytosol_0)
   Genes: ACZ81_RS00535

244. rxn03282, EC 1.1.1.1
   NAD + 5beta-Cholestane-3alpha,7alpha,26-triol <-> NADH + H+ + 3alpha,7alpha-Dihydroxy-5beta-cholestan-26-al  (cytosol_0)
   Genes: ACZ81_RS07295 or ACZ81_RS15785 or ACZ81_RS02770 or ACZ81_RS08955 or ACZ81_RS07000 or ACZ81_RS01595

245. 6-methyl-3-hydroxy-octanoyl-ACP hydro-lyase, EC 4.2.1.0
   6-methyl-3-hydroxy-octanoyl-ACP <-> H2O + 6-methyl-trans-oct-2-enoyl-ACP  (cytosol_0)
   Genes: ACZ81_RS10285 or ACZ81_RS04880

246. RNA transcription
   -> RNA transcription  (cytosol_0)
   Genes: ACZ81_RS13105 or ACZ81_RS12350 or ACZ81_RS06265 or ACZ81_RS17275 or ACZ81_RS03260 or ACZ81_RS08760 or ACZ81_RS18015 or ACZ81_RS19935 or ACZ81_RS18020

247. 3-hydroxyacyl-[acyl-carrier-protein] dehydratase (n-C12:1), EC 4.2.1.61
   (R)-3-hydroxy-cis-dodec-5-enoyl-[acyl-carrier protein] <-> H2O + trans-3-cis-5-dodecenoyl-[acyl-carrier protein]  (cytosol_0)
   Genes: ACZ81_RS10285 or ACZ81_RS04880

248. rxn02260, EC 3.1.2.4, 6.2.1.-
   ATP + CoA + H+ + Hydracrylic acid -> ADP + Phosphate + 3-Hydroxypropanoyl-CoA  (cytosol_0)
   Genes: ACZ81_RS09960

249. 8-methyl-decanoyl-ACP:malonyl-[acyl-carrier-protein] C-acyltransferase (decarboxylating), EC 2.3.1.0
   Malonyl-acyl-carrierprotein- + 8-methyl-decanoyl-ACP -> CO2 + ACP + 10-methyl-3-oxo-dodecanoyl-ACP  (cytosol_0)
   Genes: ACZ81_RS08555 or ACZ81_RS08575 or ACZ81_RS05115

250. murein D,D-carboxypeptidase (murein5p4p) (periplasm), EC 3.4.16.4
   H2O + two linked disacharide pentapeptide and tetrapeptide murein units (uncrosslinked, middle of chain) <-> D-Alanine + two linked disacharide tetrapeptide murein units (uncrosslinked, middle of chain)  (cytosol_0)
   Genes: ACZ81_RS09555 or ACZ81_RS09295

251. murein D,D-carboxypeptidase (murein5px4p) (periplasm), EC 3.4.16.4
   H2O + two disacharide linked murein units, pentapeptide crosslinked tetrapeptide (A2pm->D-ala) (middle of chain) <-> D-Alanine + two disacharide linked murein units, tetrapeptide corsslinked tetrapeptide (A2pm->D-ala) (middle of chain)  (cytosol_0)
   Genes: ACZ81_RS09555 or ACZ81_RS09295

252. murein D,D-endopeptidase (murein4px4p) (periplasm)
   H2O + two disacharide linked murein units, tetrapeptide corsslinked tetrapeptide (A2pm->D-ala) (middle of chain) <-> two linked disacharide tetrapeptide murein units (uncrosslinked, middle of chain)  (cytosol_0)
   Genes: ACZ81_RS09295 or ACZ81_RS09555

253. 3-hydroxyacyl-[acyl-carrier-protein] dehydratase (n-C18:1), EC 4.2.1.61
   (R)-3-hydroxy-cis-vacc-11-enoyl-[acyl-carrier protein] <-> H2O + trans-3-cis-11-vacceoyl-[acyl-carrier protein]  (cytosol_0)
   Genes: ACZ81_RS10285 or ACZ81_RS04880

254. Ferrocytochrome-c:oxygen oxidoreductase, EC 1.7.2.1, 1.9.3.1
   O2 + 4 H+ + 4 Cytochrome c2+ -> 2 H2O + 4 Cytochrome c3+  (cytosol_0)
   Genes: ACZ81_RS19555 or ACZ81_RS19565 or ACZ81_RS19570

255. N-Methylhexanamide amidohydrolase, EC 3.5.1.39
   H2O + N-Methylhexanamide <-> Methanamine + Hexanoate  (cytosol_0)
   Genes: ACZ81_RS04590

256. 14-methyl-3-hydroxy-hexa-decanoyl-ACP hydro-lyase, EC 4.2.1.0
   14-methyl-3-hydroxy-hexa-decanoyl-ACP <-> H2O + 14-methyl-trans-hexa-dec-2-enoyl-ACP  (cytosol_0)
   Genes: ACZ81_RS04880 or ACZ81_RS10285

257. aldehyde dehydrogenase (aminoacetaldehyde, NAD)
   H2O + NAD + Aminoacetaldehyde -> NADH + Glycine + 2 H+  (cytosol_0)
   Genes: ACZ81_RS15990 or ACZ81_RS02375

258. Acetyl-CoA:maltose O-acetyltransferase, EC 2.3.1.79
   Acetyl-CoA + Maltose -> CoA + Acetyl-maltose  (cytosol_0)
   Genes: ACZ81_RS06950

259. aminopeptidase, EC 3.4.13.18
   H2O + Ala-Leu -> L-Alanine + L-Leucine  (cytosol_0)
   Genes: ACZ81_RS11945 or ACZ81_RS10220 or ACZ81_RS15625 or ACZ81_RS04825 or ACZ81_RS15925 or ACZ81_RS17795 or ACZ81_RS08315

260. 3',5'-Cyclic-nucleotide 5'-nucleotidohydrolase, EC 3.1.4.17
   H2O + 3',5'-Cyclic nucleotide <-> Nucleoside 5'-phosphate  (cytosol_0)
   Genes: ACZ81_RS02950

261. 9-methyl-decanoyl-ACP:malonyl-[acyl-carrier-protein] C-acyltransferase (decarboxylating), EC 2.3.1.0
   Malonyl-acyl-carrierprotein- + 9-methyl-decanoyl-ACP -> CO2 + ACP + 11-methyl-3-oxo-dodecanoyl-ACP  (cytosol_0)
   Genes: ACZ81_RS08575 or ACZ81_RS05115 or ACZ81_RS08555

262. 15-methyl-3-hydroxy-hexa-decanoyl-ACP hydro-lyase, EC 4.2.1.0
   15-methyl-3-hydroxy-hexa-decanoyl-ACP <-> H2O + 15-methyl-trans-hexa-dec-2-enoyl-ACP  (cytosol_0)
   Genes: ACZ81_RS10285 or ACZ81_RS04880

263. FACOAL170(anteiso), EC 6.2.1.3
   ATP + CoA + fa12 -> PPi + AMP + fa12coa  (cytosol_0)
   Genes: ACZ81_RS12340 or ACZ81_RS03410 or ACZ81_RS03600 or ACZ81_RS16200 or ACZ81_RS11530 or ACZ81_RS12595

264. Protein biosynthesis
   -> Protein biosynthesis  (cytosol_0)
   Genes: ACZ81_RS01920 or ACZ81_RS04910 or ACZ81_RS01700 or ACZ81_RS17335 or ACZ81_RS01675 or ACZ81_RS15405 or ACZ81_RS12125 or ACZ81_RS01655 or ACZ81_RS08545 or ACZ81_RS01685 or ACZ81_RS07960 or ACZ81_RS06270 or ACZ81_RS18455 or ACZ81_RS17295 or ACZ81_RS00265 or ACZ81_RS01670 or ACZ81_RS17270 or ACZ81_RS06785 or ACZ81_RS08785 or ACZ81_RS06385 or ACZ81_RS03655 or ACZ81_RS10600 or ACZ81_RS01690 or ACZ81_RS08105 or ACZ81_RS05810 or ACZ81_RS01680 or ACZ81_RS01665 or ACZ81_RS00270 or ACZ81_RS18445 or ACZ81_RS18010 or ACZ81_RS01705 or ACZ81_RS17685 or ACZ81_RS18035 or ACZ81_RS06255 or ACZ81_RS04830 or ACZ81_RS00030 or ACZ81_RS08100 or ACZ81_RS15615 or ACZ81_RS17350 or ACZ81_RS18005 or ACZ81_RS06625 or ACZ81_RS00035 or ACZ81_RS17305 or ACZ81_RS17290 or ACZ81_RS17330 or ACZ81_RS19940 or ACZ81_RS02675 or ACZ81_RS18450 or ACZ81_RS07955 or ACZ81_RS07945 or ACZ81_RS09340 or ACZ81_RS17310 or ACZ81_RS17280 or ACZ81_RS17285 or ACZ81_RS13255 or ACZ81_RS17315 or ACZ81_RS17345 or ACZ81_RS01695 or ACZ81_RS03660 or ACZ81_RS17320 or ACZ81_RS00095 or ACZ81_RS18030 or ACZ81_RS13470 or ACZ81_RS03275 or ACZ81_RS05705 or ACZ81_RS17340 or ACZ81_RS17325 or ACZ81_RS02680 or ACZ81_RS13270 or ACZ81_RS01660 or ACZ81_RS12170 or ACZ81_RS05390

265. fatty-acid-CoA thioesterase (tetradecenoate)
   H2O + Tetradecenoyl-CoA -> CoA + 2 H+ + tetradecenoate  (cytosol_0)
   Genes: ACZ81_RS10170

266. 3-hydroxyacyl-[acyl-carrier-protein] dehydratase (n-C16:1), EC 4.2.1.61
   (R)-3-hydroxy-cis-palm-9-eoyl-[acyl-carrier protein] <-> H2O + trans-3-cis-9-palmitoleoyl-[acyl-carrier protein]  (cytosol_0)
   Genes: ACZ81_RS10285

267. dTDP-6-deoxy-L-mannose:NADP+ 4-oxidoreductase, EC 1.1.1.133
   NADP + GDP-L-rhamnose <-> NADPH + H+ + GDP-4-oxo-L-rhamnose  (cytosol_0)
   Genes: ACZ81_RS17045

268. N(alpha)-Benzyloxycarbonyl-L-leucine urethanehydrolase, EC 3.5.1.64
   H2O + H+ + N(alpha)-Benzyloxycarbonyl-L-leucine -> CO2 + L-Leucine + Phenylcarbinol  (cytosol_0)
   Genes: ACZ81_RS12690

269. aldehyde dehydrogenase (glyoxylate, NAD)
   H2O + NAD + Glyoxalate <-> NADH + 2 H+ + Oxalate  (cytosol_0)
   Genes: ACZ81_RS15990 or ACZ81_RS02375

270. ATP:anthranilate N-adenylyltransferase, EC 2.7.7.55
   ATP + Anthranilate -> PPi + H+ + N-Adenylylanthranilate  (cytosol_0)
   Genes: ACZ81_RS04820

271. 12-methyl-tridecanoyl-ACP:malonyl-[acyl-carrier-protein] C-acyltransferase (decarboxylating), EC 2.3.1.0
   Malonyl-acyl-carrierprotein- + 12-methyl-tridecanoyl-ACP -> CO2 + ACP + 14-methyl-3-oxo-pentadecanoyl-ACP  (cytosol_0)
   Genes: ACZ81_RS08575 or ACZ81_RS05115 or ACZ81_RS08555

272. lithocholate:FAD oxidoreductase (7alpha-dehydroxylating), EC 1.17.99.5
   FADH2 + Chenodiol <-> H2O + FAD + H+ + Lithocholate  (cytosol_0)
   Genes: ACZ81_RS12805

273. isohexadecanoyl-Diacylglycerol kinase, EC 2.7.1.107
   ATP + 1,2-Diisohexadecanoyl-sn-glycerol -> ADP + 1,2-diisohexadecanoyl-sn-glycerol 3-phosphate  (cytosol_0)
   Genes: ACZ81_RS10335 or ACZ81_RS03960

274. isohexadecanoyl-phosphatidate cytidylyltransferase, EC 2.7.7.41
   CTP + 1,2-diisohexadecanoyl-sn-glycerol 3-phosphate -> PPi + H+ + CDP-1,2-diisohexadecanoylglycerol  (cytosol_0)
   Genes: ACZ81_RS04855

275. Lysophospholipase L2 (2-acylglycerophosphoglycerol, n-C14:1), EC 3.1.1.5
   H2O + 2-Acyl-sn-glycero-3-phosphoglycerol tetradec-7-enoyl -> H+ + Glycerophosphoglycerol + tetradecenoate  (cytosol_0)
   Genes: ACZ81_RS06225 or ACZ81_RS14850

276. diacylglycerol kinase (n-C18:0), EC 2.7.1.107
   ATP + 1,2-Diacyl-sn-glycerol dioctadecanoyl -> ADP + 1,2-dioctadecanoyl-sn-glycerol 3-phosphate  (cytosol_0)
   Genes: ACZ81_RS03960 or ACZ81_RS10335

277. CDP-diacylglycerol synthetase (n-C18:0), EC 2.7.7.41
   CTP + 1,2-dioctadecanoyl-sn-glycerol 3-phosphate -> PPi + H+ + CDP-1,2-dioctadecanoylglycerol  (cytosol_0)
   Genes: ACZ81_RS04855

278. 5-methyl-hexanoyl-ACP:malonyl-[acyl-carrier-protein] C-acyltransferase (decarboxylating), EC 2.3.1.0
   Malonyl-acyl-carrierprotein- + 5-methyl-hexanoyl-ACP -> CO2 + ACP + 7-methyl-3-oxo-octanoyl-ACP  (cytosol_0)
   Genes: ACZ81_RS05115 or ACZ81_RS08575 or ACZ81_RS08555

279. UDPglucosamine 4-epimerase, EC 5.1.3.16
   UDP-glucosamine <-> UDP-galactosamine  (cytosol_0)
   Genes: ACZ81_RS04670

280. 4-methyl-hexanoyl-ACP:malonyl-[acyl-carrier-protein] C-acyltransferase (decarboxylating), EC 2.3.1.0
   Malonyl-acyl-carrierprotein- + 4-methyl-hexanoyl-ACP -> CO2 + ACP + 6-methyl-3-oxo-octanoyl-ACP  (cytosol_0)
   Genes: ACZ81_RS05115 or ACZ81_RS08575 or ACZ81_RS08555

281. 13-methyl-3-hydroxy-tetra-decanoyl-ACP hydro-lyase, EC 4.2.1.0
   13-methyl-3-hydroxy-tetra-decanoyl-ACP <-> H2O + 13-methyl-trans-tetra-dec-2-enoyl-ACP  (cytosol_0)
   Genes: ACZ81_RS04880 or ACZ81_RS10285

282. isoheptadecanoyl-Diacylglycerol kinase, EC 2.7.1.107
   ATP + 1,2-Diisoheptadecanoyl-sn-glycerol <-> ADP + 1,2-diisoheptadecanoyl-sn-glycerol 3-phosphate  (cytosol_0)
   Genes: ACZ81_RS03960 or ACZ81_RS10335

283. isoheptadecanoyl-phosphatidate cytidylyltransferase, EC 2.7.7.41
   CTP + 1,2-diisoheptadecanoyl-sn-glycerol 3-phosphate -> PPi + H+ + CDP-1,2-diisoheptadecanoylglycerol  (cytosol_0)
   Genes: ACZ81_RS04855

284. 3-hydroxyacyl-[acyl-carrier-protein] dehydratase (n-C18:0), EC 4.2.1.61
   R-3-Hydroxyoctadecanoyl-acyl-carrierprotein- <-> H2O + trans-octadec-2-enoyl-[acyl-carrier protein]  (cytosol_0)
   Genes: ACZ81_RS04880

285. 10-methyl-3-hydroxy-dodecanoyl-ACP hydro-lyase, EC 4.2.1.0
   10-methyl-3-hydroxy-dodecanoyl-ACP <-> H2O + 10-methyl-trans-dodec-2-enoyl-ACP  (cytosol_0)
   Genes: ACZ81_RS04880 or ACZ81_RS10285

286. ATP:erythritol 4-phosphotransferase, EC 2.7.1.27
   ATP + Phycite -> ADP + D-Erythritol 4-phosphate  (cytosol_0)
   Genes: ACZ81_RS01015

287. 3-Oxooctodecanoyl-ACP:malonyl-[acyl-carrier-protein] C-acyltransferase (decarboxylating), EC 2.3.1.0
   hexadecanoyl-acp + Malonyl-acyl-carrierprotein- -> CO2 + ACP + 3-Oxooctodecanoyl-ACP  (cytosol_0)
   Genes: ACZ81_RS08555 or ACZ81_RS08575 or ACZ81_RS05115

288. rxn04132
   H2O + 5-Hydroxyisourate -> CO2 + H+ + (R)-Allantoin  (cytosol_0)
   Genes: unknown gene

289. butanoate:NAD+ delta2-oxidoreductase, EC 1.3.1.31
   NAD + Butyrate <-> NADH + H+ + 2-Butenoate  (cytosol_0)
   Genes: ACZ81_RS14965 or ACZ81_RS09075 or ACZ81_RS10730 or ACZ81_RS12485 or ACZ81_RS15435

290. ATP:viomycin O-phosphotransferase, EC 2.7.1.103
   ATP + Viomycin -> ADP + H+ + O-Phosphoviomycin  (cytosol_0)
   Genes: ACZ81_RS03960 or ACZ81_RS10335

291. anteisopentadecanoyl-Diacylglycerol kinase, EC 2.7.1.107
   ATP + 1,2-Dianteisopentadecanoyl-sn-glycerol <-> ADP + 1,2-dianteisopentadecanoyl-sn-glycerol 3-phosphate  (cytosol_0)
   Genes: ACZ81_RS03960 or ACZ81_RS10335

292. anteisopentadecanoyl-phosphatidate cytidylyltransferase, EC 2.7.7.41
   CTP + 1,2-dianteisopentadecanoyl-sn-glycerol 3-phosphate -> PPi + H+ + CDP-1,2-dianteisopentadecanoylglycerol  (cytosol_0)
   Genes: ACZ81_RS04855

293. 9-methyl-3-hydroxy-decanoyl-ACP hydro-lyase, EC 4.2.1.0
   9-methyl-3-hydroxy-decanoyl-ACP <-> H2O + 9-methyl-trans-dec-2-enoyl-ACP  (cytosol_0)
   Genes: ACZ81_RS10285 or ACZ81_RS04880

294. Lysophospholipase L2 (2-acylglycerophosphoethanolamine, n-C14:1), EC 3.1.1.5
   H2O + 2-Acyl-sn-glycero-3-phosphoethanolamine tetradec-7-enoyl -> H+ + Glycerophosphoethanolamine + tetradecenoate  (cytosol_0)
   Genes: ACZ81_RS14850 or ACZ81_RS06225

295. DNA-6-O-methylguanine:protein-L-cysteine S-methyltransferase, EC 2.1.1.63
   Protein L-cysteine + DNA containing 6-O-methylguanine <-> Protein S-methyl-L-cysteine + DNA containing guanine  (cytosol_0)
   Genes: ACZ81_RS06970

296. ATP:protein-L-histidine N(pi)-phosphotransferase, EC 2.7.13.1
   ATP + Protein histidine -> ADP + H+ + Protein N-pros-phosphohistidine  (cytosol_0)
   Genes: ACZ81_RS07130

297. FACOAL140(ISO), EC 6.2.1.3
   ATP + CoA + fa1 -> PPi + AMP + fa1coa  (cytosol_0)
   Genes: ACZ81_RS16200 or ACZ81_RS11530 or ACZ81_RS12595 or ACZ81_RS03410 or ACZ81_RS12340 or ACZ81_RS03600

298. Dimethylallyl-diphosphate:aspulvinone-E dimethylallyltransferase, EC 2.5.1.35
   2 DMAPP + Aspulvinone E -> 2 PPi + 2 H+ + Aspulvinone H  (cytosol_0)
   Genes: ACZ81_RS00340

299. rxn06750, EC 2.4.99.8
   CMP-N-acetylneuraminate + GM2 <-> CMP + H+ + GD2  (cytosol_0)
   Genes: ACZ81_RS12995

300. malonate carboxy lyase biotin independentbiotin dependent, EC 4.1.1.88, 4.1.1.89
   H+ + Malonate -> CO2 + Acetate  (cytosol_0)
   Genes: ACZ81_RS08560

301. 12-methyl-tetra-decanoyl-ACP:malonyl-[acyl-carrier-protein] C-acyltransferase (decarboxylating), EC 2.3.1.0
   Malonyl-acyl-carrierprotein- + 12-methyl-tetra-decanoyl-ACP -> CO2 + ACP + 14-methyl-3-oxo-hexa-decanoyl-ACP  (cytosol_0)
   Genes: ACZ81_RS08575 or ACZ81_RS05115 or ACZ81_RS08555

302. PPTT, EC 2.5.1.-, 2.5.1.33
   Isopentenyldiphosphate + pendp -> PPi + H+ + all-trans-Hexaprenyl diphosphate  (cytosol_0)
   Genes: ACZ81_RS02670

303. trans-hexaprenyltranstransferase, EC 2.5.1.-, 2.5.1.30
   Isopentenyldiphosphate + all-trans-Hexaprenyl diphosphate -> PPi + H+ + all-trans-Heptaprenyl diphosphate  (cytosol_0)
   Genes: ACZ81_RS02670

304. rxn12008, EC 2.5.1.-
   Isopentenyldiphosphate + all-trans-Heptaprenyl diphosphate -> PPi + H+ + Farnesylfarnesylgeraniol  (cytosol_0)
   Genes: ACZ81_RS02670

305. FACOAL170(ISO), EC 6.2.1.3
   ATP + CoA + fa11 -> PPi + AMP + fa11coa  (cytosol_0)
   Genes: ACZ81_RS03600 or ACZ81_RS12340 or ACZ81_RS03410 or ACZ81_RS12595 or ACZ81_RS11530 or ACZ81_RS16200

306. cyclic 2,3-diphosphoglycerate synthase, EC 4.6.1.-
   ATP + DPG -> ADP + Phosphate + H+ + cDPG  (cytosol_0)
   Genes: ACZ81_RS02740

307. CMP N acetylneuraminate alpha N acetylneuraminyl 2 3 beta D galactoside alpha 2 8 N acetylneuraminyltransferase, EC 2.4.99.8
   CMP-N-acetylneuraminate + alpha-N-Acetylneuraminyl-2,3-beta-D-galactosyl-R <-> CMP + H+ + alpha-N-Acetylneuraminyl-2,8-alpha-N-acetylneuraminyl-2,3-beta-D- galactosyl-R  (cytosol_0)
   Genes: ACZ81_RS12995

308. Lysophospholipase L1 (2-acylglycerophosphoethanolamine, n-C18:0) (periplasm), EC 3.1.1.5
   H2O + H+ + L-2-Lysophosphatidylethanolamine -> Glycerophosphoethanolamine + ocdca  (cytosol_0)
   Genes: ACZ81_RS14850 or ACZ81_RS06225

309. beta D fructose 2 6 bisphosphate 2 phosphohydrolase, EC 3.1.3.46
   H2O + D-Fructose 2,6-bisphosphate -> Phosphate + 2 H+ + D-fructose-6-phosphate  (cytosol_0)
   Genes: ACZ81_RS03135

310. all-trans-Retinol 11-cis-trans-isomerase, EC 5.2.1.7
   Retinol <-> 11-cis-Retinol  (cytosol_0)
   Genes: ACZ81_RS09395

311. Acetyl-CoA:chloramphenicol O3-acetyltransferase, EC 2.3.1.28
   Acetyl-CoA + Chloramphenicol -> CoA + Chloramphenicol 3-acetate  (cytosol_0)
   Genes: ACZ81_RS07015

312. 4-methyl-3-hydroxy-hexanoyl-ACP hydro-lyase, EC 4.2.1.0
   4-methyl-3-hydroxy-hexanoyl-ACP <-> H2O + 4-methyl-trans-hex-2-enoyl-ACP  (cytosol_0)
   Genes: ACZ81_RS04880 or ACZ81_RS10285

313. S-Methyl-3-phospho-1-thio-D-glycerate phosphohydrolase, EC 3.1.3.14
   H2O + S-Methyl-3-phospho-1-thio-D-glycerate -> Phosphate + H+ + S-Methyl-1-thio-D-glycerate  (cytosol_0)
   Genes: ACZ81_RS10880

314. Lysolecithin 2,3-acylmutase, EC 5.4.1.1
   3-Lysolecithin <-> 2-Lysolecithin  (cytosol_0)
   Genes: ACZ81_RS09390

315. FACOAL150(ISO), EC 6.2.1.3
   ATP + CoA + fa3 -> PPi + AMP + fa3coa  (cytosol_0)
   Genes: ACZ81_RS16200 or ACZ81_RS11530 or ACZ81_RS12595 or ACZ81_RS12340 or ACZ81_RS03410 or ACZ81_RS03600

316. rxn07056, EC 3.5.1.1, 3.5.1.12, 3.5.1.19
   H2O + Amide <-> NH3 + Carboxylic acid  (cytosol_0)
   Genes: ACZ81_RS18160

317. N-Acyl-D-aspartate amidohydrolase, EC 3.5.1.83
   H2O + N-Acyl-D-aspartate <-> Carboxylic acid + D-Aspartate  (cytosol_0)
   Genes: ACZ81_RS07880

318. 10-methyl-dodecanoyl-ACP:malonyl-[acyl-carrier-protein] C-acyltransferase (decarboxylating), EC 2.3.1.0
   Malonyl-acyl-carrierprotein- + 10-methyl-dodecanoyl-ACP -> CO2 + ACP + 12-methyl-3-oxo-tetra-decanoyl-ACP  (cytosol_0)
   Genes: ACZ81_RS08555 or ACZ81_RS05115 or ACZ81_RS08575

319. UDPgalactose D galactosyl 1 4 beta D glucosyl R beta 1 3 galactosyltransferase, EC 2.4.1.179
   UDP-galactose + D-Galactosyl-1,4-beta-D-glucosyl-R <-> UDP + D-Galactosyl-1,3-beta-D-galactosyl-1,4-beta-D-glucosyl-R  (cytosol_0)
   Genes: ACZ81_RS04890

320. Lysophospholipase L2 (2-acylglycerophosphotidate, n-C14:1), EC 3.1.1.5
   H2O + 2-tetradec-7-enoyl-sn-glycerol 3-phosphate -> 2 H+ + Glycerol-3-phosphate + tetradecenoate  (cytosol_0)
   Genes: ACZ81_RS06225 or ACZ81_RS14850

321. murein D,D-endopeptidase (murein4px4px4p) (periplasm)
   H2O + three disacharide linked murein units (tetrapeptide crosslinked tetrapeptide (A2pm->D-ala) & tetrapeptide corsslinked tetrapeptide (A2pm->D-ala)) (middle of chain) <-> three disacharide linked murein units (tetrapeptide crosslinked tetrapeptide (A2pm->D-ala), one uncrosslinked tetrapaptide) (middle of chain)  (cytosol_0)
   Genes: ACZ81_RS09295 or ACZ81_RS09555

322. diacylglycerol kinase (n-C12:0), EC 2.7.1.107
   ATP + 1,2-Diacyl-sn-glycerol didodecanoyl -> ADP + 1,2-didodecanoyl-sn-glycerol 3-phosphate  (cytosol_0)
   Genes: ACZ81_RS03960 or ACZ81_RS10335

323. CDP-diacylglycerol synthetase (n-C12:0), EC 2.7.7.41
   CTP + 1,2-didodecanoyl-sn-glycerol 3-phosphate -> PPi + H+ + CDP-1,2-didodecanoylglycerol  (cytosol_0)
   Genes: ACZ81_RS04855

324. Gp4G hydrolase
   H2O + GppppG <-> 2 GDP  (cytosol_0)
   Genes: ACZ81_RS03480

325. Undecaprenyl-diphospho-N-acetylmuramoyl-(N-acetylglucosamine)-, EC 6.3.1.2
   ATP + NH3 + Undecaprenyl-diphospho-N-acetylmuramoyl--N-acetylglucosamine-L-ala-D-glu-meso-2-6-diaminopimeloyl-D-ala-D-ala -> ADP + Phosphate + H+ + Undecaprenyl-diphospho-N-acetylmuramoyl-(N-acetylglucosamine)-L-alanyl-D-glutaminyl-meso-2,6-diaminopimeloyl-D-alanyl-D-alanine  (cytosol_0)
   Genes: ACZ81_RS15550

326. adenylate kinase (Inorganic triphosphate)
   AMP + Triphosphate <-> ADP + PPi  (cytosol_0)
   Genes: ACZ81_RS12780

327. rxn04133
   H2O + 5-Hydroxyisourate -> CO2 + H+ + Allantoin  (cytosol_0)
   Genes: unknown gene

328. 3-hydroxyacyl-[acyl-carrier-protein] dehydratase (n-C14:1), EC 4.2.1.61
   (R)-3-hydroxy-cis-myristol-7-eoyl-[acyl-carrier protein] <-> H2O + trans-3-cis-7-myristoleoyl-[acyl-carrier protein]  (cytosol_0)
   Genes: ACZ81_RS04880 or ACZ81_RS10285

329. Acetamide amidohydrolase, EC 3.5.1.4
   H2O + Acetamide -> NH3 + Acetate  (cytosol_0)
   Genes: ACZ81_RS18160

330. 8-methyl-nonanoyl-ACP:malonyl-[acyl-carrier-protein] C-acyltransferase (decarboxylating), EC 2.3.1.0
   Malonyl-acyl-carrierprotein- + 8-methyl-nonanoyl-ACP -> CO2 + ACP + 10-methyl-3-oxo-undecanoyl-ACP  (cytosol_0)
   Genes: ACZ81_RS08575 or ACZ81_RS05115 or ACZ81_RS08555

331. FADH2 NAD plus oxidoreductase, EC 1.5.1.37
   NADH + FAD + 2 H+ <-> NAD + FADH2  (cytosol_0)
   Genes: ACZ81_RS15195 or ACZ81_RS17435

332. isotetradecanoyl-Diacylglycerol kinase, EC 2.7.1.107
   ATP + 1,2-Diisotetradecanoyl-sn-glycerol <-> ADP + 1,2-diisotetradecanoyl-sn-glycerol 3-phosphate  (cytosol_0)
   Genes: ACZ81_RS10335 or ACZ81_RS03960

333. isotetradecanoyl-phosphatidate cytidylyltransferase, EC 2.7.7.41
   CTP + 1,2-diisotetradecanoyl-sn-glycerol 3-phosphate -> PPi + H+ + CDP-1,2-diisotetradecanoylglycerol  (cytosol_0)
   Genes: ACZ81_RS04855

334. rxn06759, EC 2.4.99.8
   CMP-N-acetylneuraminate + GM1 <-> CMP + H+ + GD1b  (cytosol_0)
   Genes: ACZ81_RS12995

335. 3-Hydroxy-2-methylpropanoyl-CoA hydrolase, EC 3.1.2.4
   H2O + 3-Hydroxyisobutyryl-CoA -> CoA + 2 H+ + 3-Hydroxyisobutyrate  (cytosol_0)
   Genes: ACZ81_RS09960

336. 3-Hydroxy-2-methylpropanoate:NAD+ oxidoreductase, EC 1.1.1.31
   NAD + 3-Hydroxyisobutyrate <-> NADH + H+ + 3-Oxo-2-methylpropanoate  (cytosol_0)
   Genes: ACZ81_RS16020 or ACZ81_RS08650 or ACZ81_RS06160 or ACZ81_RS02650

337. 2-Methyl-3-oxopropanoate:NAD+ oxidoreductase (CoA-propanoylating), EC 1.2.1.27
   NAD + CoA + 3-Oxo-2-methylpropanoate <-> NADH + CO2 + Propionyl-CoA  (cytosol_0)
   Genes: ACZ81_RS16015

338. diacylglycerol kinase (n-C14:0), EC 2.7.1.107
   ATP + 1,2-Diacyl-sn-glycerol ditetradecanoyl -> ADP + 1,2-ditetradecanoyl-sn-glycerol 3-phosphate  (cytosol_0)
   Genes: ACZ81_RS10335 or ACZ81_RS03960

339. CDP-diacylglycerol synthetase (n-C14:0), EC 2.7.7.41
   CTP + 1,2-ditetradecanoyl-sn-glycerol 3-phosphate -> PPi + H+ + CDP-1,2-ditetradecanoylglycerol  (cytosol_0)
   Genes: ACZ81_RS04855

340. 2 dehydropantoate formaldehyde lyase 3 methyl 2 oxobutanoate forming, EC 2.1.2.11, 4.1.2.12
   2-Dehydropantoate <-> Formaldehyde + 3-Methyl-2-oxobutanoate  (cytosol_0)
   Genes: ACZ81_RS19200

341. formaldehyde:NAD+ oxidoreductase (mycothiol-formylating), EC 1.2.1.-, 1.2.1.66
   NAD + Formaldehyde + Mycothiol <-> NADH + H+ + S-Formylmycothiol  (cytosol_0)
   Genes: ACZ81_RS06525 or ACZ81_RS12305

342. 10-methyl-undecanoyl-ACP:malonyl-[acyl-carrier-protein] C-acyltransferase (decarboxylating), EC 2.3.1.0
   Malonyl-acyl-carrierprotein- + 10-methyl-undecanoyl-ACP -> CO2 + ACP + 12-methyl-3-oxo-tridecanoyl-ACP  (cytosol_0)
   Genes: ACZ81_RS05115 or ACZ81_RS08575 or ACZ81_RS08555

343. 4-(phosphonooxy)threonine:NAD oxidoreductase, EC 1.1.1.262
   NAD + 4-(Phosphonooxy)-threonine -> NADH + CO2 + 3-Amino-2-oxopropyl phosphate  (cytosol_0)
   Genes: ACZ81_RS03495

344. diacylglycerol kinase (n-C16:1), EC 2.7.1.107
   ATP + 1,2-Diacyl-sn-glycerol dihexadec-9-enoyl -> ADP + 1,2-dihexadec-9-enoyl-sn-glycerol 3-phosphate  (cytosol_0)
   Genes: ACZ81_RS03960 or ACZ81_RS10335

345. CDP-diacylglycerol synthetase (n-C16:1), EC 2.7.7.41
   CTP + 1,2-dihexadec-9-enoyl-sn-glycerol 3-phosphate -> PPi + H+ + CDP-1,2-dihexadec-9-enoylglycerol  (cytosol_0)
   Genes: ACZ81_RS04855

346. RXN-13329
   NH3 + Glyoxalate -> H2O + Iminoglycine  (cytosol_0)
   Genes: unknown gene

347. enterobactin Fe(III) binding (spontaneous)
   Enterobactin + fe3 -> Fe-enterochlin  (extracellular_0)
   Genes: unknown gene

348. Malonyl-CoA:anthranilate N-malonyltransferase, EC 2.3.1.113
   Malonyl-CoA + Anthranilate -> CoA + N-Malonylanthranilate  (cytosol_0)
   Genes: ACZ81_RS04815

349. biotin-carboxyl-carrier-protein:carbon-dioxide ligase (ADP-forming), EC 6.3.4.14
   ATP + H2CO3 + Holo-[carboxylase] -> ADP + Phosphate + H+ + Carboxybiotin-carboxyl-carrier protein  (cytosol_0)
   Genes: ACZ81_RS16965 or ACZ81_RS19115 or ACZ81_RS19120

350. Acetyl-CoA:carbon-dioxide ligase (ADP-forming), EC 6.4.1.2
   Acetyl-CoA + Carboxybiotin-carboxyl-carrier protein -> Malonyl-CoA + Holo-[carboxylase]  (cytosol_0)
   Genes: ACZ81_RS04905 or ACZ81_RS12285

351. glycogen synthase (ADPGlc), EC 2.4.1.21
   ADPglucose + glycogen(n-1) <-> ADP + Glycogen  (cytosol_0)
   Genes: ACZ81_RS01200

352. 1 4 alpha glucan branching enzyme
   Phosphate + Glycogen <-> Glucose-1-phosphate + glycogen(n-1)  (cytosol_0)
   Genes: ACZ81_RS07425